One subsystem of Path2Models BMID000000141532, a genome-scale metabolic model of Coxiella burnetii (strain Dugway 5J108-111): 21 reactions and 11 genes.
The model assigns no subsystems; reactions are grouped by the KEGG pathway of their KEGG reaction, so a group may be only a fragment of its pathway. Arrows are two-way because the pipeline did not curate directions.

1. S-adenosyl-L-methionine:3-(all-trans-octaprenyl)benzene-1,2-diol 2-O-methyltransferase, EC 2.1.1.222, 2.1.1.64
   H(+) + 2-methoxy-6-(all-trans-octaprenyl)phenol + S-adenosyl-L-homocysteine <-> S-adenosyl-L-methionine + 3-(all-trans-octaprenyl)benzene-1,2-diol  (intracellular)
   Genes: CBUD_1729 or MetaCyc_GJTP_1826_MONOMER

2. R04987, EC 1.14.13.-
   3-(all-trans-octaprenyl)benzene-1,2-diol + H2O + NADP(+) <-> H(+) + 2-octaprenylphenol + dioxygen + NADPH  (intracellular)
   Genes: CBUD_2120 or MetaCyc_GJTP_2227_MONOMER

3. 3-octaprenyl-4-hydroxybenzoate carboxy-lyase, EC 4.1.1.-
   H(+) + 4-hydroxy-3-octaprenylbenzoate <-> CO(2) + 2-octaprenylphenol  (intracellular)

4. 2-polyprenylphenol,NADPH:oxygen oxidoreductase (6-hydroxylating)
   H2O + NADP(+) + 2-Polyprenyl-6-hydroxyphenol <-> H(+) + dioxygen + 2-Polyprenylphenol + NADPH  (intracellular)
   Genes: CBUD_2120

5. R08775, EC 1.14.13.-
   H2O + NADP(+) + 2-Polyprenyl-3-methyl-5-hydroxy-6-methoxy-1,4-benzoquinone <-> H(+) + dioxygen + NADPH + 2-Polyprenyl-3-methyl-6-methoxy-1,4-benzoquinone  (intracellular)
   Genes: CBUD_0102

6. R08774, EC 2.1.1.201
   S-adenosyl-L-homocysteine + 2-Polyprenyl-3-methyl-6-methoxy-1,4-benzoquinone <-> S-adenosyl-L-methionine + 2-Polyprenyl-6-methoxy-1,4-benzoquinone  (intracellular)
   Genes: CBUD_2118

7. R08773, EC 1.14.13.-
   H2O + 2-Polyprenyl-6-methoxy-1,4-benzoquinone <-> dioxygen + 2-Polyprenyl-6-methoxyphenol  (intracellular)
   Genes: CBUD_2031

8. S-adenosyl-L-methionine:3-polyprenylcatechol 1-O-methyltransferase, EC 2.1.1.222
   H(+) + S-adenosyl-L-homocysteine + 2-Polyprenyl-6-methoxyphenol <-> S-adenosyl-L-methionine + 2-Polyprenyl-6-hydroxyphenol  (intracellular)
   Genes: CBUD_1729

9. R08781, EC 2.1.1.114, 2.1.1.64
   S-adenosyl-L-homocysteine + Ubiquinone <-> S-adenosyl-L-methionine + 2-Polyprenyl-3-methyl-5-hydroxy-6-methoxy-1,4-benzoquinone  (intracellular)
   Genes: CBUD_1729

10. R05614, EC 2.1.1.64
   H(+) + S-adenosyl-L-homocysteine + Ubiquinone-8 <-> S-adenosyl-L-methionine + 5-hydroxy-6-methoxy-3-methyl-2-octaprenyl-1,4-benzoquinone  (intracellular)
   Genes: CBUD_1729

11. R06859, EC 2.1.1.163
   H(+) + Phylloquinone + S-adenosyl-L-homocysteine <-> S-adenosyl-L-methionine + demethylphylloquinone  (intracellular)
   Genes: CBUD_2118

12. S-adenosyl-L-methione:demethylmenaquinone methyltransferase, EC 2.1.1.163
   H(+) + S-adenosyl-L-homocysteine + Menaquinone <-> S-adenosyl-L-methionine + 2-Demethylmenaquinone  (intracellular)
   Genes: CBUD_2118

13. methyltransferase, EC 2.1.1.163, 2.1.1.201
   H(+) + S-adenosyl-L-homocysteine + 2-Octaprenyl-3-methyl-6-methoxy-1,4-benzoquinone <-> S-adenosyl-L-methionine + 6-methoxy-2-octaprenyl-1,4-benzoquinone  (intracellular)
   Genes: CBUD_2118

14. R04989, EC 1.14.13.-
   2-methoxy-6-(all-trans-octaprenyl)phenol + dioxygen + NADPH <-> 6-methoxy-2-octaprenyl-1,4-benzoquinone + H2O + NADP(+)  (intracellular)
   Genes: CBUD_2031

15. R04984, EC 1.14.13.-
   H(+) + H2O + NADP(+) + 2-Hexaprenyl-3-methyl-5-hydroxy-6-methoxy-1,4-benzoquinone <-> H(+) + dioxygen + NADPH + 2-Hexaprenyl-3-methyl-6-methoxy-1,4-benzoquinone  (intracellular)
   Genes: CBUD_0102

16. L-tyrosine:2-oxoglutarate aminotransferase, EC 2.6.1.1, 2.6.1.5, 2.6.1.57, 2.6.1.9
   2-oxoglutarate + L-tyrosine zwitterion <-> 3-(4-hydroxyphenyl)pyruvate + L-glutamate  (intracellular)
   Genes: CBUD_1545

17. chorismate pyruvate-lyase (4-hydroxybenzoate-forming), EC 4.1.3.40
   4-hydroxybenzoate + pyruvate <-> chorismate(2-)  (intracellular)
   Genes: CBUD_2049 or MetaCyc_GJTP_2157_MONOMER

18. Polyisopentenylpyrolinate:4-hydroxybenzoate nonaprenyltransferase, EC 2.5.1.-, 2.5.1.39
   H(+) + diphosphate(3-) + 4-Hydroxy-3-polyprenylbenzoate <-> 4-hydroxybenzoate + all-trans-Polyprenyl diphosphate  (intracellular)
   Genes: CBUD_2048

19. all-trans-octaprenyl-diphosphate:4-hydroxybenzoate 3-octaprenyltransferase, EC 2.5.1.-, 2.5.1.39
   4-hydroxybenzoate + all-trans-Octaprenyl diphosphate <-> diphosphate(3-) + 4-hydroxy-3-octaprenylbenzoate  (intracellular)
   Genes: CBUD_2048

20. R05616, EC 2.5.1.-, 2.5.1.39
   all-trans-Hexaprenyl diphosphate + 4-hydroxybenzoate <-> diphosphate(3-) + 3-hexaprenyl-4-hydroxybenzoate  (intracellular)

21. solanesyl-diphosphate:4-hydroxybenzoate nonaprenyltransferase, EC 2.5.1.39
   H(+) + diphosphate(3-) + nonaprenyl-4-hydroxybenzoate <-> 4-hydroxybenzoate + Solanesyl diphosphate  (intracellular)

Subsystem: Ubiquinone and other terpenoid-quinone biosynthesis